Valine, leucine and isoleucine degradation in Streptococcus suis D12
Subsystem of Path2Models BMID000000142196, a genome-scale metabolic model of Streptococcus suis D12. It holds 12 reactions and 8 genes.
The model assigns no subsystems; reactions are grouped by the KEGG pathway of their KEGG reaction, so a group may be only a fragment of its pathway. Arrows are two-way because the pipeline did not curate directions.

- H(+) + CoA + (3S)-3-hydroxy-3-methylglutaryl-CoA(5-) <=> acetoacetyl-CoA(4-) + H2O + acetyl-CoA(4-) in the intracellular. acetyl-CoA:acetoacetyl-CoA C-acetyltransferase (thioester-hydrolysing, carboxymethyl-forming) (EC 2.3.3.10, 4.1.3.5), encoded by SSUD12_1596.
- CoA + acetoacetyl-CoA(4-) <=> 2 acetyl-CoA(4-) in the intracellular. Acetyl-CoA:acetyl-CoA C-acetyltransferase (EC 2.3.1.16, 2.3.1.9), encoded by SSUD12_1595.
- H2O + L-isoleucine zwitterion + dioxygen <=> NH4(+) + hydrogen peroxide + (S)-3-methyl-2-oxovalerate in the intracellular. L-Isoleucine:oxygen oxidoreductase (deaminating) (EC 1.4.3.2), encoded by SSUD12_1058.
- 2-oxoglutarate + L-isoleucine zwitterion <=> (S)-3-methyl-2-oxovalerate + L-glutamate in the intracellular. L-Isoleucine:2-oxoglutarate aminotransferase (EC 2.6.1.42, 2.6.1.67), encoded by SSUD12_1058.
- 2 H(+) + (S)-3-methyl-2-oxovalerate + Thiamine diphosphate <=> CO(2) + 2-Methyl-1-hydroxybutyl-TPP in the intracellular. R07603 (EC 1.2.4.4), encoded by SSUD12_1812.
- H(+) + [Dihydrolipoyllysine-residue (2-methylpropanoyl)transferase] S-(2-methylbutanoyl)dihydrolipoyllysine + Thiamine diphosphate <=> 2-Methyl-1-hydroxybutyl-TPP + Enzyme N6-(lipoyl)lysine in the intracellular. R07604 (EC 1.2.4.4), encoded by SSUD12_1812.
- H(+) + NADH(2-) + Enzyme N6-(lipoyl)lysine <=> dihydrolipoylprotein + NAD(+) in the intracellular. enzyme N6-(dihydrolipoyl)lysine:NAD+ oxidoreductase (EC 1.8.1.4), encoded by SSUD12_1812 or SSUD12_1813 or SSUD12_1814 or SSUD12_1815.
- dihydrolipoylprotein + 2-methylbutanoyl-CoA <=> CoA + [Dihydrolipoyllysine-residue (2-methylpropanoyl)transferase] S-(2-methylbutanoyl)dihydrolipoyllysine in the intracellular. (S)-2-methylbutanoyl-CoA:enzyme N6-(dihydrolipoyl)lysine S-(2-methylbutanoyl)transferase (EC 2.3.1.168), encoded by SSUD12_1812.
- H(+) + NADH(2-) + NH4(+) + 4-methyl-2-oxopentanoate <=> L-leucine zwitterion + H2O + NAD(+) in the intracellular. L-leucine:NAD+ oxidoreductase (deaminating) (EC 1.4.1.9), encoded by SSUD12_1058.
- 4-methyl-2-oxopentanoate + L-glutamate <=> L-leucine zwitterion + 2-oxoglutarate in the intracellular. L-Leucine:2-oxoglutarate aminotransferase (EC 2.6.1.42, 2.6.1.6, 2.6.1.67), encoded by SSUD12_1058.
- 3-methyl-2-oxobutanoate + L-glutamate <=> L-valine zwitterion + 2-oxoglutarate in the intracellular. L-Valine:2-oxoglutarate aminotransferase (EC 2.6.1.42, 2.6.1.6), encoded by SSUD12_1058 or SSUD12_0338.
- H(+) + NADH(2-) + NH4(+) + 3-methyl-2-oxobutanoate <=> L-valine zwitterion + H2O + NAD(+) in the intracellular. L-Valine:NAD+ oxidoreductase(deaminating) (EC 1.4.1.23, 1.4.1.9), encoded by SSUD12_0338 or SSUD12_1058.